reduced_model_S42 (LewisLabUCSD/iCHO3K): UREA CYCLE
Organism: an organism or community that the file does not name
22 reactions and 29 genes.

1. glutamate 5-kinase (m) (GLU5Km), EC 2.7.2.11
   l-glutamate(1-) + atp c10h12n5o13p3 → adp c10h12n5o10p2 + l-glutamate 5-phosphate  (mitochondrion)
   Genes: Aldh18a1

2. glutamate-5-semialdehyde dehydrogenase (m) (G5SDym), EC 1.2.1.41
   H+ + NADPH + l-glutamate 5-phosphate → NADP+ + phosphate + l-glutamate 5-semialdehyde  (mitochondrion)
   Genes: Aldh18a1

3. glycine amidinotransferase (c) (GLYAMDTRc), EC 2.1.4.1
   l-argininium(1+) + glycine ⇌ ornithine + guanidinoacetate  (cytosol)
   Genes: Gatm

4. guanidinoacetate N-methyltransferase (c) (GACMTRc), EC 2.1.1.2
   s-adenosyl-l-methionine + guanidinoacetate ⇌ H+ + s-adenosyl-l-homocysteine + creatine cytosol  (cytosol)
   Genes: Gamt

5. ATP Creatine kinase (c) (CKc), EC 2.7.3.2
   atp c10h12n5o13p3 + creatine cytosol ⇌ H+ + adp c10h12n5o10p2 + phosphocreatine  (cytosol)
   Genes: Ckb or Ckm or LOC118237687

6. Creatine transport to/from mitochondria via diffusion (CREATtmdiffir)
   creatine cytosol [cytosol] → creatine cytosol [mitochondrion]

7. ATP Creatine kinase (CK), EC 2.7.3.2
   atp c10h12n5o13p3 + creatine cytosol ⇌ H+ + adp c10h12n5o10p2 + phosphocreatine  (mitochondrion)
   Genes: Ckmt2 or Ckmt1b

8. Phosphocreatine transport to/from mitochondria via diffusion (PCREATtmdiffir)
   phosphocreatine [mitochondrion] → phosphocreatine [cytosol]

9. Ornithine Decarboxylase (ORNDC), EC 4.1.1.17
   H+ + ornithine → co2 + putrescine  (cytosol)
   Genes: Odc1

10. GapFill-R01920 (SPMS), EC 2.5.1.16
   s-adenosylmethioninamine + putrescine ⇌ H+ + 5-methylthioadenosine + spermidine  (cytosol)
   Genes: Srm

11. RE1897 (RE1897C), EC 2.5.1.46
   NAD+ + spermidine ⇌ H+ + NADH + dehydrospermidine  (cytosol)
   Genes: Dhps

12. dehydrospermidine:N-4-aminobutylidenetransferase (RE1898C)
   dehydrospermidine ⇌ 1 3 diaminopropane c3h12n2 + 1-pyrrolinium  (cytosol)
   Genes: Dhps

13. RE1899 (RE1899C)
   spermidine + l-lysinium(1+) ⇌ 1 3 diaminopropane c3h12n2 + deoxyhypusine  (cytosol)

14. 4-Aminobutanal dehydratase (RE0691C), EC 2.6.1.82
   4-aminobutanal ⇌ h2o + 1-pyrrolinium  (cytosol)

15. spermine synthase (SPRMS), EC 2.5.1.16, 2.5.1.22
   s-adenosylmethioninamine + spermidine → H+ + spermine c10h30n4 + 5-methylthioadenosine  (cytosol)
   Genes: Sms or LOC100769680 or LOC100765797 or LOC100769528

16. HCO3 equilibration reaction (HCO3E), EC 4.2.1.1
   h2o + co2 ⇌ H+ + bicarbonate  (cytosol)
   Genes: Ca2 or Ca3 or Ca1 or Ca13 or Ca4 or Ca7 or Ca12 or Ca14

17. HCO3 equilibration reaction, mitochondrial (HCO3Em), EC 4.2.1.1
   h2o + co2 ⇌ H+ + bicarbonate  (mitochondrion)
   Genes: Ca5a or Ca5b

18. pyrroline-5-carboxylate reductase (P5CRx), EC 1.5.1.2, 1.5.99.8
   2 H+ + NADH + 1-pyrroline-5-carboxylate → NAD+ + l-proline  (cytosol)
   Genes: Pycr2 or Pycr3

19. Sarcosine dehydrogenase (m) (SARDHm)
   FAD + sarcosine c3h7no2 + 5,6,7,8-tetrahydrofolate → glycine + FADH2 + 5,10-methylenetetrahydrofolate  (mitochondrion)
   Genes: Sardh

20. glutamine-pyruvate aminotransferase (r0156), EC 2.6.1.15
   l-glutamine + pyruvate → l-alanine + 2-oxoglutaramate  (cytosol)

21. glutamine-pyruvate aminotransferase (mitochondrial) (r0157), EC 2.6.1.15
   pyruvate + l-glutamine → l-alanine + 2-oxoglutaramate  (mitochondrion)

22. 2-Oxoglutaramate amidohydrolase (mitochondrial) (r0086), EC 3.5.1.111, 3.5.1.3
   h2o + 2-oxoglutaramate → ammonium + 2-oxoglutarate  (mitochondrion)
   Genes: Nit2